AGORA2 Escherichia coli SE11: Propanoate metabolism
Organism: Escherichia coli SE11
10 reactions and 17 genes.

1. Acetoacetyl Coenzyme A:Acetate Coa-Transferase (AACOAT), EC 6.2.1.16
   Acetoacetate + ATP + Coenzyme A -> Acetoacetyl-CoA + AMP + Diphosphate  (cytosol)
   Genes: 6666666.59080.peg.1993 or 6666666.59080.peg.3478 or 6666666.59080.peg.2153

2. Methylmalonyl-CoA mutase (MMM2r), EC 5.4.99.2
   Succinyl-CoA <-> (R)-methylmalonyl-CoA(5-)  (cytosol)
   Genes: 6666666.59080.peg.3397

3. 2-Oxobutanoate formate lyase (OBTFL), EC 2.3.1.54
   2-Oxobutanoate + Coenzyme A -> Formate + Propanoyl-CoA  (cytosol)
   Genes: (6666666.59080.peg.4473 or 6666666.59080.peg.3617 or 6666666.59080.peg.1025 or 6666666.59080.peg.3069 or 6666666.59080.peg.1106) or 6666666.59080.peg.3617

4. 2-Methylcitrate Synthase (MCITS), EC 2.3.3.5
   Water + Oxaloacetate + Propanoyl-CoA -> 2-methylcitrate(3-) + Coenzyme A + proton  (cytosol)
   Genes: 6666666.59080.peg.490

5. 2-methylcitrate dehydratase (MCITD), EC 4.2.1.79
   2-methylcitrate(3-) -> (Z)-but-2-ene-1,2,3-tricarboxylate + Water  (cytosol)
   Genes: 6666666.59080.peg.491

6. 2-methylisocitrate dehydratase (MICITD), EC 4.2.1.99
   (Z)-but-2-ene-1,2,3-tricarboxylate + Water -> (2S,3R)-3-hydroxybutane-1,2,3-tricarboxylate  (cytosol)

7. methylisocitrate lyase (MCITL2), EC 4.1.3.30
   (2S,3R)-3-hydroxybutane-1,2,3-tricarboxylate <-> Pyruvate + Succinate  (cytosol)
   Genes: 6666666.59080.peg.489

8. Phosphate acetyltransferase (PTA2), EC 2.3.1.8
   hydrogenphosphate + Propanoyl-CoA -> Coenzyme A + Propanoyl phosphate  (cytosol)
   Genes: 6666666.59080.peg.2744

9. Propionate kinase (PPAKr), EC 2.7.2.1
   ADP + Propanoyl phosphate <-> ATP + Propionate  (cytosol)
   Genes: 6666666.59080.peg.3618 or 6666666.59080.peg.2743

10. Acetate Coenzyme A Ligase (ADP-Forming) (ACCOAL), EC 6.2.1.13
   ATP + Coenzyme A + Propionate -> ADP + hydrogenphosphate + Propanoyl-CoA  (cytosol)
   Genes: 6666666.59080.peg.492 and 6666666.59080.peg.4600